Tyrosine metabolism in an organism or community that the file does not name
Subsystem of modelColonErrors (franciscozorrilla/Chalmers-iGEM2018), a genome-scale metabolic model of an organism or community that the file does not name. It holds 17 reactions.

reaction | equation | compartment | EC | gene rule | PMID
HMR_4681 | phenylalanine → CO2 + phenethylamine | cytosol | 4.1.1.28 | - | -
HMR_4682 | H2O + O2 + phenethylamine → H2O2 + NH3 + phenylacetaldehyde | cytosol | 1.4.3.4, 1.4.3.21 | - | -
HMR_4683 | H2O + NAD+ + phenylacetaldehyde → H+ + NADH + phenylacetate | cytosol | 1.2.1.5, 1.2.1.39 | - | -
HMR_4686 | H+ + NADPH + phenylacetate ⇌ H2O + NADP+ + phenylacetaldehyde | cytosol | 1.2.1.5 | - | -
HMR_7689 | dopamine + PAPS → dopamine-3-O-sulfate + PAP | cytosol | 2.8.2.1 | - | -
HMR_8094 | noradrenaline + PAPS → norepinephrine sulfate + PAP | cytosol | 2.8.2.- | - | -
HMR_8529 | H2O + methylamine + O2 → formaldehyde + H2O2 + NH3 | cytosol | 1.4.3.6, 1.4.3.21, 1.4.3.22 | - | -
HMR_3935 | formaldehyde + GSH ⇌ hydroxymethylglutathione | cytosol | 4.4.1.22 | - | -
HMR_8530 | formaldehyde + GSH + NAD+ → formylglutathione + H+ + NADH | cytosol | 1.1.1.1 | - | -
HMR_8533 | 2 2-carboxy-2,3-dihydro-5,6-dihydroxyindole + O2 → 2 H2O + 2 L-dopachrome | cytosol | 1.14.18.1 | - | -
HMR_8534 | PAPS + triiodothyronine → 3,5,3-triiodothyronine-4-sulfate + PAP | cytosol | 2.8.2.1 | - | -
HMR_8535 | PAPS + tyramine → PAP + tyramine-O-sulfate | cytosol | 2.8.2.1 | - | -
HMR_4685 | H2O + NAD+ + phenylacetaldehyde → H+ + NADH + phenylacetate | mitochondria | 1.2.1.5, 1.2.1.39 | - | -
HMR_4687 | H+ + NADPH + phenylacetate ⇌ H2O + NADP+ + phenylacetaldehyde | mitochondria | 1.2.1.5 | - | -
HMR_6988 | 2 H+ + H2O2 + 2 iodide → 2 H2O + iodine | cytosol | 1.11.1.8 | - | -
HMR_8543 | 3-iodo-L-tyrosine + iodine → 3,5-diiodo-L-tyrosine + H+ + iodide | cytosol | 1.11.1.8 | - | -
HMR_8544 | iodine + tyrosine → 3-iodo-L-tyrosine + H+ + iodide | cytosol | 1.11.1.8 | - | -